Membrane Lipid Metabolism in an organism or community that the file does not name
Subsystem of LF_bin_3_pep (JianfengLiu1/Biohydrogen_GEMs_iMeta), a genome-scale metabolic model of an organism or community that the file does not name. It holds 33 reactions and 9 genes.
The model file names no subsystems; reactions are grouped by the subsystem or pathway that their identifiers have in BiGG, VMH, KEGG or MetaCyc, so a group may be only a fragment of its pathway.

1. Acetyl-CoA acyltransferase (hexadecanoyl-CoA), (r) (ACACT8r)
   3-Oxooctadecanoyl-CoA + Coenzyme A <-> Acetyl-CoA + Palmitoyl-CoA (n-C16:0CoA)  (cytosol)
   Genes: LF_bin_3_GM001291

2. Acetyl-CoA C-acetyltransferase (ACACT1r), EC 2.3.1.9
   2 Acetyl-CoA <-> Acetoacetyl-CoA + Coenzyme A  (cytosol)
   Genes: LF_bin_3_GM000393 or LF_bin_3_GM001291

3. 3-hydroxyacyl-CoA dehydrogenase (acetoacetyl-CoA) (HACD1), EC 1.1.1.35
   Acetoacetyl-CoA + H+ + Nicotinamide adenine dinucleotide - reduced <-> (S)-3-Hydroxybutanoyl-CoA + Nicotinamide adenine dinucleotide  (cytosol)
   Genes: LF_bin_3_GM001293

4. 3-hydroxyacyl-CoA dehydratase (3-hydroxybutanoyl-CoA) (ECOAH1), EC 4.2.1.150, 4.2.1.17, 4.2.1.55
   (S)-3-Hydroxybutanoyl-CoA <-> Crotonoyl-CoA + H2O  (cytosol)
   Genes: LF_bin_3_GM001292

5. Acyl-CoA dehydrogenase (butanoyl-CoA) (ACOAD1fr)
   Crotonoyl-CoA + Flavin adenine dinucleotide reduced -> Butanoyl-CoA + Flavin adenine dinucleotide oxidized  (cytosol)
   Genes: LF_bin_3_GM001298

6. Acetyl-CoA C-acyltransferase (butanoyl-CoA) (r) (ACACT2r), EC 2.3.1.16, 2.3.1.9
   Acetyl-CoA + Butanoyl-CoA <-> 3-Oxohexanoyl-CoA + Coenzyme A  (cytosol)
   Genes: LF_bin_3_GM001291 or LF_bin_3_GM001781

7. 3-hydroxyacyl-CoA dehydrogenase (3-oxohexanoyl-CoA) (HACD2), EC 1.1.1.211, 1.1.1.35
   3-Oxohexanoyl-CoA + H+ + Nicotinamide adenine dinucleotide - reduced <-> (S)-3-Hydroxyhexanoyl-CoA + Nicotinamide adenine dinucleotide  (cytosol)
   Genes: LF_bin_3_GM001293 or LF_bin_3_GM001782

8. 3-hydroxyacyl-CoA dehydratase (3-hydroxyhexanoyl-CoA) (ECOAH2), EC 4.2.1.17, 4.2.1.74
   (S)-3-Hydroxyhexanoyl-CoA <-> H2O + Trans-Hex-2-enoyl-CoA  (cytosol)
   Genes: LF_bin_3_GM001292

9. 3-hydroxyacyl-CoA dehydrogenase (acetoacetyl-CoA) (HACD1i), EC 1.1.1.35
   (S)-3-Hydroxybutanoyl-CoA + Nicotinamide adenine dinucleotide -> Acetoacetyl-CoA + H+ + Nicotinamide adenine dinucleotide - reduced  (cytosol)
   Genes: LF_bin_3_GM001293

10. Acetyl-CoA C-acyltransferase (hexanoyl-CoA) (r) (ACACT3r), EC 2.3.1.9
   Acetyl-CoA + Hexanoyl-CoA (n-C6:0CoA) <-> 3-Oxooctanoyl-CoA + Coenzyme A  (cytosol)
   Genes: LF_bin_3_GM001291 or LF_bin_3_GM001781

11. 3-hydroxyacyl-CoA dehydrogenase (3-oxooctanoyl-CoA) (HACD3), EC 1.1.1.211, 1.1.1.35
   3-Oxooctanoyl-CoA + H+ + Nicotinamide adenine dinucleotide - reduced <-> (S)-3-Hydroxyoctanoyl-CoA + Nicotinamide adenine dinucleotide  (cytosol)
   Genes: LF_bin_3_GM001293 or LF_bin_3_GM001782

12. 3-hydroxyacyl-CoA dehydratase (3-hydroxyoctanoyl-CoA) (ECOAH3), EC 4.2.1.17, 4.2.1.74
   (S)-3-Hydroxyoctanoyl-CoA <-> H2O + Trans-Oct-2-enoyl-CoA  (cytosol)
   Genes: LF_bin_3_GM001292

13. Acetyl-CoA C-acyltransferase (octanoyl-CoA) (r) (ACACT4r), EC 2.3.1.16, 2.3.1.9
   Acetyl-CoA + Octanoyl-CoA (n-C8:0CoA) <-> 3-Oxodecanoyl-CoA + Coenzyme A  (cytosol)
   Genes: LF_bin_3_GM001291 or LF_bin_3_GM001781

14. 3-hydroxyacyl-CoA dehydrogenase (3-oxodecanoyl-CoA) (HACD4), EC 1.1.1.211, 1.1.1.35
   3-Oxodecanoyl-CoA + H+ + Nicotinamide adenine dinucleotide - reduced <-> (S)-3-Hydroxydecanoyl-CoA + Nicotinamide adenine dinucleotide  (cytosol)
   Genes: LF_bin_3_GM001293 or LF_bin_3_GM001782

15. 3-hydroxyacyl-CoA dehydratase (3-hydroxydecanoyl-CoA) (ECOAH4), EC 4.2.1.17, 4.2.1.74
   (S)-3-Hydroxydecanoyl-CoA <-> Trans-Dec-2-enoyl-CoA + H2O  (cytosol)
   Genes: LF_bin_3_GM001292

16. Acetyl-CoA C-acyltransferase (decanoyl-CoA) (r) (ACACT5r), EC 2.3.1.9
   Acetyl-CoA + Decanoyl-CoA (n-C10:0CoA) <-> 3-Oxododecanoyl-CoA + Coenzyme A  (cytosol)
   Genes: LF_bin_3_GM001291

17. 3-hydroxyacyl-CoA dehydrogenase (3-oxododecanoyl-CoA) (HACD5), EC 1.1.1.211, 1.1.1.35
   3-Oxododecanoyl-CoA + H+ + Nicotinamide adenine dinucleotide - reduced <-> (S)-3-Hydroxydodecanoyl-CoA + Nicotinamide adenine dinucleotide  (cytosol)
   Genes: LF_bin_3_GM001293 or LF_bin_3_GM001782

18. 3-hydroxyacyl-CoA dehydratase (3-hydroxydodecanoyl-CoA) (ECOAH5), EC 4.2.1.17, 4.2.1.74
   (S)-3-Hydroxydodecanoyl-CoA <-> Trans-Dodec-2-enoyl-CoA + H2O  (cytosol)
   Genes: LF_bin_3_GM001292

19. Acetyl-CoA C-acyltransferase (dodecanoyl-CoA) (r) (ACACT6r), EC 2.3.1.16, 2.3.1.9
   Acetyl-CoA + Dodecanoyl-CoA (n-C12:0CoA) <-> 3-Oxotetradecanoyl-CoA + Coenzyme A  (cytosol)
   Genes: LF_bin_3_GM001291

20. 3-hydroxyacyl-CoA dehydrogenase (3-oxotetradecanoyl-CoA) (HACD6), EC 1.1.1.211, 1.1.1.35
   3-Oxotetradecanoyl-CoA + H+ + Nicotinamide adenine dinucleotide - reduced <-> (S)-3-Hydroxytetradecanoyl-CoA + Nicotinamide adenine dinucleotide  (cytosol)
   Genes: LF_bin_3_GM001293 or LF_bin_3_GM001782

21. 3-hydroxyacyl-CoA dehydratase (3-hydroxytetradecanoyl-CoA) (ECOAH6), EC 4.2.1.17, 4.2.1.74
   (S)-3-Hydroxytetradecanoyl-CoA <-> H2O + Trans-Tetradec-2-enoyl-CoA  (cytosol)
   Genes: LF_bin_3_GM001292

22. 3-cis-2-trans-enoyl-CoA isomerase (CTECOAI6), EC 5.3.3.8
   Tetradecenoyl-CoA (n-C14:1CoA) <-> Trans-Tetradec-2-enoyl-CoA  (cytosol)
   Genes: LF_bin_3_GM001292

23. Acetyl-CoA C-acyltransferase (tetradecanoyl-CoA) (r) (ACACT7r), EC 2.3.1.155, 2.3.1.16, 2.3.1.9
   Acetyl-CoA + Tetradecanoyl-CoA (n-C14:0CoA) <-> 3-Oxohexadecanoyl-CoA + Coenzyme A  (cytosol)
   Genes: LF_bin_3_GM001291 or LF_bin_3_GM001781

24. 3-hydroxyacyl-CoA dehydrogenase (3-oxohexadecanoyl-CoA) (HACD7), EC 1.1.1.211, 1.1.1.35
   3-Oxohexadecanoyl-CoA + H+ + Nicotinamide adenine dinucleotide - reduced <-> (S)-3-Hydroxyhexadecanoyl-CoA + Nicotinamide adenine dinucleotide  (cytosol)
   Genes: LF_bin_3_GM001293 or LF_bin_3_GM001782

25. 3-hydroxyacyl-CoA dehydratase (3-hydroxyhexadecanoyl-CoA) (ECOAH7), EC 4.2.1.17, 4.2.1.74
   (S)-3-Hydroxyhexadecanoyl-CoA <-> H2O + Trans-Hexadec-2-enoyl-CoA  (cytosol)
   Genes: LF_bin_3_GM001292

26. 3-cis-2-trans-enoyl-CoA isomerase (CTECOAI7), EC 5.3.3.8
   Hexadecenoyl-CoA (n-C16:1CoA) <-> Trans-Hexadec-2-enoyl-CoA  (cytosol)
   Genes: LF_bin_3_GM001292

27. Acetyl-CoA carboxylase (ACCOAC), EC 6.4.1.2
   Acetyl-CoA + ATP + Bicarbonate -> ADP + H+ + Malonyl CoA + Phosphate  (cytosol)
   Genes: LF_bin_3_GM000329 or LF_bin_3_GM001791

28. Acetyl-CoA C-acyltransferase (3-oxovaleryl-CoA) (VCACT)
   Acetyl-CoA + Propanoyl-CoA <-> 3-Ocopentanoyl-CoA + Coenzyme A  (cytosol)
   Genes: LF_bin_3_GM001291

29. 3-hydroxyacyl-CoA dehydrogenase (3-hydroxyacyl-CoA dehydrogenase (3-oxovaleryl-CoA)) (HVCD)
   3-Ocopentanoyl-CoA + H+ + Nicotinamide adenine dinucleotide - reduced <-> 3-Hydroxypentoyl-CoA + Nicotinamide adenine dinucleotide  (cytosol)
   Genes: LF_bin_3_GM001293

30. 3-hydroxyacyl-CoA dehydratase (3-hydroxypentanoyl-CoA) (VECOAH)
   3-Hydroxypentoyl-CoA <-> H2O + Pent-2-enoyl-CoA  (cytosol)
   Genes: LF_bin_3_GM001292

31. 3-cis-2-trans-enoyl-CoA isomerase (CTECOAI8), EC 5.3.3.8
   Octadecenoyl-CoA (n-C18:1CoA) <-> Trans-Octadec-2-enoyl-CoA  (cytosol)
   Genes: LF_bin_3_GM001292

32. 3-hydroxyacyl-CoA dehydratase (3-hydroxyoctadecanoyl-CoA) (ECOAH8), EC 4.2.1.134, 4.2.1.17
   (S)-3-Hydroxyoctadecanoyl-CoA <-> H2O + Trans-Octadec-2-enoyl-CoA  (cytosol)
   Genes: LF_bin_3_GM001292

33. 3-hydroxyacyl-CoA dehydrogenase (3-oxooctadecanoyl-CoA), peroxisomal (HACD8), EC 1.1.1.35
   3-Oxooctadecanoyl-CoA + H+ + Nicotinamide adenine dinucleotide - reduced <-> (S)-3-Hydroxyoctadecanoyl-CoA + Nicotinamide adenine dinucleotide  (cytosol)
   Genes: LF_bin_3_GM001293